Cardiolipin Biosynthesis CL(10:0/10:0/15:0/i-18:0) (SMP0596945)

Organism: Rattus norvegicus
Category: Metabolite Pathway / Metabolic
Propagated by homology from SMP0175450

Summary
Cardiolipin (CL) is an important component of the inner mitochondrial membrane where it constitutes about 20% of the total lipid composition. It is essential for the optimal function of numerous enzymes that are involved in mitochondrial energy metabolism (Wikipedia). Cardiolipin biosynthesis occurs mainly in the mitochondria, but there also exists an alternative synthesis route for CDP-diacylglycerol that takes place in the endoplasmic reticulum. This second route may supplement this pathway. All membrane-localized enzymes are coloured dark green in the image. First, dihydroxyacetone phosphate (or glycerone phosphate) from glycolysis is used by the cytosolic enzyme glycerol-3-phosphate dehydrogenase [NAD(+)] to synthesize sn-glycerol 3-phosphate. Second, the mitochondrial outer membrane enzyme glycerol-3-phosphate acyltransferase esterifies an acyl-group to the sn-1 position of sn-glycerol 3-phosphate to form 1-acyl-sn-glycerol 3-phosphate (lysophosphatidic acid or LPA). Third, the enzyme 1-acyl-sn-glycerol-3-phosphate acyltransferase converts LPA into phosphatidic acid (PA or 1,2-diacyl-sn-glycerol 3-phosphate) by esterifying an acyl-group to the sn-2 position of the glycerol backbone. PA is then transferred to the inner mitochondrial membrane to continue cardiolipin synthesis. Fourth, magnesium-dependent phosphatidate cytidylyltransferase catalyzes the conversion of PA into CDP-diacylglycerol. Fifth, CDP-diacylglycerol--glycerol-3-phosphate 3-phosphatidyltransferase synthesizes phosphatidylglycerophosphate (PGP). Sixth, phosphatidylglycerophosphatase and protein-tyrosine phosphatase dephosphorylates PGP to form phosphatidylglycerol (PG). Last, cardiolipin synthase catalyzes the synthesis of cardiolipin by transferring a phosphatidyl group from a second CDP-diacylglycerol to PG. It requires a divalent metal cation cofactor.

References
PMID 15057822, PMID 22673903, PMID 15489334, PMID 15632090